One subsystem of AGORA2 Bacillus cereus VD142, a genome-scale metabolic model of Bacillus cereus VD142, version 2.01: 15 reactions and 37 genes.

1. L-alanine dehydrogenase, EC 1.4.1.1
   L-alanine + Water + Nicotinamide adenine dinucleotide => proton + Nicotinamide adenine dinucleotide - reduced + Ammonium + Pyruvate  (cytosol)
   Genes: 718224.3.3834.peg or 718224.3.4751.peg or 718224.3.4909.peg or 718224.3.5420.peg

2. ala-L[c]:3-oxopropanoate aminotransferase, EC 2.6.1.18
   2-methyl-3-oxopropanoate + L-alanine <=> (S)-3-aminoisobutyric acid + Pyruvate  (cytosol)
   Genes: WP_002085856.1 or WP_002089651.1

3. Alanine Racemase, EC 5.1.1.1
   L-alanine <=> D-alanine  (cytosol)
   Genes: 718224.3.1262.peg or 718224.3.5683.peg

4. D-alanine--D-alanine ligase (EC 6.3.2.4)
   2 D-alanine + ATP => ADP + D-Alanyl-D-alanine + proton + hydrogenphosphate  (cytosol)

5. D-Amino acid dehydrogenase, EC 1.4.99.1
   D-alanine + Flavin adenine dinucleotide oxidized + Water => Flavin adenine dinucleotide reduced + Ammonium + Pyruvate  (cytosol)
   Genes: IC3_RS19525

6. D-Aspartate:2-oxoglutarate aminotransferase
   4-hydroxy-2-oxoglutarate(2-) + D-aspartate <=> erythro-4-hydroxy-L-glutamate(1-) + Oxaloacetate  (cytosol)
   Genes: WP_002089651.1 or WP_002085856.1

7. Aspartate Transaminase, EC 2.6.1.1
   2-Oxoglutarate + L-aspartate <=> L-glutamate + Oxaloacetate  (cytosol)
   Genes: 718224.3.1354.peg or 718224.3.1757.peg or 718224.3.2913.peg or 718224.3.331.peg or 718224.3.4095.peg or 718224.3.4100.peg or 718224.3.656.peg or 718224.3.710.peg or 718224.3.778.peg or 718224.3.787.peg

8. D-Aspartate Oxidase
   D-aspartate + Water + O2 => Hydrogen peroxide + Ammonium + Oxaloacetate  (cytosol)
   Genes: WP_002085054.1

9. N-Acetyl-L-Aspartate Amidohydrolase, EC 3.5.1.15
   N-acetyl-L-aspartate(2-) + Water => Acetate + L-aspartate  (cytosol)
   Genes: IC3_RS06785

10. Argininosuccinate Synthase, EC 6.3.4.5
   L-aspartate + ATP + L-citrulline => AMP + N(omega)-(L-Arginino)succinate + proton + Diphosphate  (cytosol)
   Genes: 718224.3.3841_23.peg

11. Argininosuccinate Lyase, EC 4.3.2.1
   N(omega)-(L-Arginino)succinate <=> L-arginine + Fumarate  (cytosol)
   Genes: 718224.3.2687_26.peg or 718224.3.3840_26.peg or 718224.3.5674_25.peg

12. Asparagine Synthase (Glutamine-Hydrolysing), EC 6.3.5.4
   L-aspartate + ATP + L-glutamine + Water => AMP + L-asparagine + L-glutamate + proton + Diphosphate  (cytosol)
   Genes: 718224.3.1133_11.peg or 718224.3.1589_11.peg or 718224.3.2165_11.peg or 718224.3.2832_11.peg or 718224.3.4801_11.peg or 718224.3.5028_13.peg

13. L-Asparagine Amidohydrolase / Cyanoamino Acid Metabolism / Nitrogen Metabolism Ec:3.5.1.1 Ec:3.5.1.38
   L-asparagine + Water => L-aspartate + Ammonium  (cytosol)
   Genes: 718224.3.1811_15.peg

14. asparagine synthetase, EC 6.3.1.1
   L-aspartate + ATP + Ammonium => AMP + L-asparagine + proton + Diphosphate  (cytosol)
   Genes: 718224.3.1537.peg

15. L-aspartase, EC 4.3.1.1
   L-aspartate => Fumarate + Ammonium  (cytosol)
   Genes: IC3_RS04785 or WP_002086363.1 or IC3_RS25605 or WP_002091005.1

Genes: 718224.3.3834.peg, 718224.3.4751.peg, 718224.3.4909.peg, 718224.3.5420.peg, 718224.3.1262.peg, 718224.3.5683.peg, 718224.3.2687_26.peg, 718224.3.3840_26.peg, 718224.3.5674_25.peg, 718224.3.3841_23.peg, 718224.3.1133_11.peg, 718224.3.1589_11.peg, 718224.3.2165_11.peg, 718224.3.2832_11.peg, 718224.3.4801_11.peg, 718224.3.5028_13.peg, 718224.3.1537.peg, IC3_RS04785, WP_002086363.1, IC3_RS25605, WP_002091005.1, 718224.3.1354.peg, 718224.3.1757.peg, 718224.3.2913.peg, 718224.3.331.peg, 718224.3.4095.peg, 718224.3.4100.peg, 718224.3.656.peg, 718224.3.710.peg, 718224.3.778.peg, 718224.3.787.peg, IC3_RS19525, WP_002089651.1, WP_002085856.1, WP_002085054.1, IC3_RS06785, 718224.3.1811_15.peg

Subsystem: Alanine and aspartate metabolism